One subsystem of Path2Models BMID000000140623, a genome-scale metabolic model of Ruegeria pomeroyi (strain ATCC 700808 / DSM 15171 / DSS-3): 19 reactions and 22 genes.
The model assigns no subsystems; reactions are grouped by the KEGG pathway of their KEGG reaction, so a group may be only a fragment of its pathway. Arrows are two-way because the pipeline did not curate directions.

1. (S)-3-Hydroxybutanoyl-CoA hydro-lyase, EC 4.2.1.-, 4.2.1.116, 4.2.1.17, 4.2.1.55
   H2O + crotonoyl-CoA(4-) <=> (S)-3-hydroxybutanoyl-CoA(4-)  (intracellular)
   Genes: SPO2920 or SPO3646 or SPOA0424 or SPO0147

2. R07833, EC 2.3.1.-
   CoA + 3-hydroxy-5- oxohexanoyl-CoA <=> acetyl-CoA(4-) + (S)-3-hydroxybutanoyl-CoA(4-)  (intracellular)
   Genes: SPO0758 or SPO0784

3. benzoate:CoA ligase (AMP-forming), EC 6.2.1.25
   diphosphate(3-) + AMP + benzoyl-CoA <=> CoA + benzoate + ATP  (intracellular)
   Genes: SPO3697

4. Acylamide aminohydrolase, EC 3.5.1.13, 3.5.1.4, 3.5.5.1
   H2O + benzamide <=> NH4(+) + benzoate  (intracellular)
   Genes: SPO2583 or SPO2938

5. Anthranilate,NADH:oxygen oxidoreductase (1,2-hydroxylating, deaminating, decarboxylating), EC 1.14.12.1
   3 H(+) + NADH(2-) + anthranilate + dioxygen <=> CO(2) + NH4(+) + catechol + NAD(+)  (intracellular)
   Genes: SPO3737

6. Anthranilate,NADPH:oxygen oxidoreductase (1,2-hydroxylating, deaminating, decarboxylating), EC 1.14.12.1
   3 H(+) + anthranilate + dioxygen + NADPH <=> CO(2) + NH4(+) + catechol + NADP(+)  (intracellular)
   Genes: SPO3737

7. nitrobenzene 1,2-dioxygenase, EC 1.14.-.-
   H(+) + dioxygen + nitrobenzene <=> nitrite + catechol  (intracellular)
   Genes: SPO0226 or SPO0764 or SPO1622

8. aniline dioxygenase, EC 1.14.-.-
   dioxygen + aniline <=> NH4(+) + catechol  (intracellular)
   Genes: SPO0226 or SPO0764 or SPO1622

9. R05265, EC 1.14.-.-
   3 H(+) + 2-hydroxy-4-nitrophenolate + dioxygen <=> nitrite + H2O + benzene-1,2,4-triol  (intracellular)
   Genes: SPO0226 or SPO0764 or SPO1622

10. anthranilyl-CoA,NADH:oxygen oxidoreductase (de-aromatizing), EC 1.14.13.40
   H2O + 2 NADP(+) + 2-Amino-5-oxo-cyclohex-1-enecarboxy-CoA <=> H(+) + anthraniloyl-CoA(4-) + dioxygen + 2 NADPH  (intracellular)
   Genes: SPOA0407

11. anthranilyl-CoA,NADH:oxygen oxidoreductase (de-aromatizing), EC 1.14.13.40
   H2O + 2 NAD(+) + 2-Amino-5-oxo-cyclohex-1-enecarboxy-CoA <=> H(+) + 2 NADH(2-) + anthraniloyl-CoA(4-) + dioxygen  (intracellular)
   Genes: SPOA0407

12. Anthranilate:CoA ligase (AMP-forming), EC 6.2.1.32
   diphosphate(3-) + anthraniloyl-CoA(4-) + AMP <=> CoA + anthranilate + ATP  (intracellular)
   Genes: SPOA0401

13. vanillate:oxygen oxidoreductase (demethylating), EC 1.14.13.82
   H2O + 3,4-dihydroxybenzoate + formaldehyde + NAD(+) <=> H(+) + NADH(2-) + dioxygen + vanillate  (intracellular)
   Genes: SPO1452 or SPOA0133

14. R07697, EC 1.14.-.-
   boric acid + phenol <=> phenylboronic acid + dioxygen  (intracellular)
   Genes: SPO0226 or SPO0764 or SPO1622

15. R07668, EC 2.1.1.-
   H(+) + cob(I)alamin + vanillate <=> 3,4-dihydroxybenzoate + Methylcobalamin  (intracellular)
   Genes: SPO1452 or SPOA0133

16. RXN-2.c, EC 2.1.1.-
   3,4-dihydroxybenzoate + 5-methyltetrahydrofolate(2-) <=> (6S)-5,6,7,8-tetrahydrofolate + vanillate  (intracellular)
   Genes: SPO1452 or SPOA0133

17. 4-Hydroxybenzoate:CoA ligase (AMP-forming), EC 6.2.1.27
   diphosphate(3-) + AMP + 4-hydroxybenzoyl-CoA(4-) <=> CoA + 4-hydroxybenzoate + ATP  (intracellular)
   Genes: SPO3697 or SPO0786 or SPO1457

18. 4-Nitrophenyl phosphate phosphohydrolase, EC 3.1.3.1, 3.1.3.2, 3.1.3.41
   H2O + 4-nitrophenyl phosphate <=> H(+) + 4-nitrophenolate + phosphate  (intracellular)
   Genes: SPO0260

19. benzamide hydro-lyase, EC 4.2.1.84
   H2O + benzonitrile <=> benzamide  (intracellular)
   Genes: SPO1314 or SPO1315

Subsystem: Aminobenzoate degradation